superpathway of chorismate metabolism in an organism or community that the file does not name
Subsystem of XR_SR (itsamit/BovineGut), a genome-scale metabolic model of an organism or community that the file does not name. It holds 4 reactions and 3 genes.
The model file names no subsystems; reactions are grouped by the subsystem or pathway that their identifiers have in BiGG, VMH, KEGG or MetaCyc, so a group may be only a fragment of its pathway.

- H2O + GTP => Formate + H+ + 7,8-Dihydroneopterin 3'-triphosphate in the c0sr. GTP 7,8-8,9-dihydrolase (EC 3.5.4.16), encoded by fig|6666666.1104745.peg.1992 or fig|6666666.1104745.peg.2428.
- 1-4-Dihydroxy-2-naphthoate + Farnesylfarnesylgeraniol <=> 2-Demethylmenaquinol 8 + PPi + CO2 in the c0sr. 1,4-dihydroxy-2-naphthoate octaprenyltransferase (EC 2.5.1.74), encoded by unknown gene.
- H2O + GTP => Formate + H+ + 7,8-Dihydroneopterin 3'-triphosphate in the c0pr. GTP 7,8-8,9-dihydrolase (EC 3.5.4.16), encoded by fig|6666666.670881.peg.1962.
- Farnesylfarnesylgeraniol + 1-4-Dihydroxy-2-naphthoate => CO2 + 2-Demethylmenaquinol 8 + PPi in the c0pr. 1,4-dihydroxy-2-naphthoate octaprenyltransferase (EC 2.5.1.74), encoded by unknown gene.